A KEGG organism pathway
Organism: Cyclobacterium marinum (Prokaryotes > Bacteria > Bacteroidota > Cyclobacterium)
The steps and any description are KEGG's general ones. This genome's genes are matched to them by orthology.

## Reaction sequence 1
1) D-Ribulose 5-phosphate => D-Arabinose 5-phosphate. D-Arabinose 5-phosphate <=> D-Ribulose 5-phosphate (R01530, EC 5.3.1.13). Catalysed by arabinose-5-phosphate isomerase: Cycma_2796.
2) D-Arabinose 5-phosphate => 3-Deoxy-D-manno-octulosonate 8-phosphate. 3-Deoxy-D-manno-octulosonate 8-phosphate + Orthophosphate <=> Phosphoenolpyruvate + D-Arabinose 5-phosphate + H2O (R03254, EC 2.5.1.55). Catalysed by 2-dehydro-3-deoxyphosphooctonate aldolase (KDO 8-P synthase): Cycma_0972.
3) 3-Deoxy-D-manno-octulosonate 8-phosphate => 3-Deoxy-D-manno-octulosonate. 3-Deoxy-D-manno-octulosonate 8-phosphate + H2O <=> 3-Deoxy-D-manno-octulosonate + Orthophosphate (R03350, EC 3.1.3.45). Catalysed by 3-deoxy-D-manno-octulosonate 8-phosphate phosphatase (KDO 8-P phosphatase): Cycma_0971.
4) 3-Deoxy-D-manno-octulosonate => CMP-3-deoxy-D-manno-octulosonate. CTP + 3-Deoxy-D-manno-octulosonate <=> Diphosphate + CMP-3-deoxy-D-manno-octulosonate (R03351, EC 2.7.7.38). Catalysed by 3-deoxy-manno-octulosonate cytidylyltransferase (CMP-KDO synthetase): Cycma_4882.

## Reaction sequence 2
1) D-Glucose 1-phosphate => dTDP-glucose. dTTP + D-Glucose 1-phosphate <=> Diphosphate + dTDP-glucose (R02328, EC 2.7.7.24). Catalysed by glucose-1-phosphate thymidylyltransferase: Cycma_2715.
2) dTDP-glucose => dTDP-4-oxo-6-deoxy-D-glucose. dTDP-glucose <=> dTDP-4-oxo-6-deoxy-D-glucose + H2O (R06513, EC 4.2.1.46). Catalysed by dTDP-glucose 4,6-dehydratase: Cycma_4915.
3) dTDP-4-oxo-6-deoxy-D-glucose <=> dTDP-4-dehydro-beta-L-rhamnose (R06514, EC 5.1.3.13). Catalysed by dTDP-4-dehydrorhamnose 3,5-epimerase: Cycma_1332, Cycma_1451.
4) dTDP-4-dehydro-beta-L-rhamnose => dTDP-L-rhamnose. dTDP-L-rhamnose + NADP+ <=> dTDP-4-dehydro-beta-L-rhamnose + NADPH + H+ (R02777, EC 1.1.1.133). Catalysed by dTDP-4-dehydrorhamnose reductase: Cycma_0806.

## Reaction sequence 3
1) UDP-N-acetyl-alpha-D-glucosamine => UDP-N-acetyl-2-amino-2-deoxy-D-glucuronate. UDP-N-acetyl-alpha-D-glucosamine + 2 NAD+ + H2O <=> UDP-N-acetyl-2-amino-2-deoxy-D-glucuronate + 2 NADH + 2 H+ (R00421, EC 1.1.1.136). Catalysed by UDP-N-acetyl-D-glucosamine/UDP-N-acetyl-D-galactosamine dehydrogenase: Cycma_3080.
2) UDP-N-acetyl-2-amino-2-deoxy-D-glucuronate <=> UDP-N-acetyl-D-galactosaminuronic acid (R08706, EC 5.1.3.45). Catalysed by UDP-N-acetylglucosamine/UDP-N-acetyl-alpha-D-glucosaminouronate 4-epimerase: Cycma_3084.
3) From the substrate of step 1: UDP-N-acetyl-alpha-D-glucosamine <=> UDP-N-acetyl-D-galactosamine (R00418, EC 5.1.3.7). Catalysed by UDP-N-acetylglucosamine/UDP-N-acetyl-alpha-D-glucosaminouronate 4-epimerase: Cycma_3084.
4) UDP-N-acetyl-D-galactosamine => UDP-N-acetyl-D-galactosaminuronic acid. UDP-N-acetyl-D-galactosamine + 2 NAD+ + H2O <=> UDP-N-acetyl-D-galactosaminuronic acid + 2 NADH + 2 H+ (R06894, EC 1.1.1.-). Catalysed by UDP-N-acetyl-D-glucosamine/UDP-N-acetyl-D-galactosamine dehydrogenase: Cycma_3080.

## Reaction sequence 4
1) D-Glucose 1-phosphate => dTDP-glucose. Reaction R02328 (Cycma_2715), as in step 1 of reaction sequence 2.
2) dTDP-glucose => dTDP-4-oxo-6-deoxy-D-glucose. Reaction R06513 (Cycma_4915), as in step 2 of reaction sequence 2.
3) dTDP-4-oxo-6-deoxy-D-glucose => dTDP-4-amino-4,6-dideoxy-D-galactose. dTDP-4-amino-4,6-dideoxy-D-galactose + 2-Oxoglutarate <=> dTDP-4-oxo-6-deoxy-D-glucose + L-Glutamate (R04438, EC 2.6.1.59). Catalysed by dTDP-4-amino-4,6-dideoxygalactose transaminase: Cycma_1991.
4) dTDP-4-amino-4,6-dideoxy-D-galactose => dTDP-4-acetamido-4,6-dideoxy-alpha-D-galactose. Acetyl-CoA + dTDP-4-amino-4,6-dideoxy-D-galactose <=> CoA + dTDP-4-acetamido-4,6-dideoxy-alpha-D-galactose (R10142, EC 2.3.1.210). Catalysed by dTDP-4-amino-4,6-dideoxy-D-galactose acyltransferase: Cycma_3700.

## Reaction sequence 5
1) GDP-mannose => GDP-4-dehydro-6-deoxy-D-mannose. GDP-mannose <=> GDP-4-dehydro-6-deoxy-D-mannose + H2O (R00888, EC 4.2.1.47). Catalysed by GDPmannose 4,6-dehydratase: Cycma_0693.
2) GDP-4-dehydro-6-deoxy-D-mannose => GDP-L-fucose. GDP-L-fucose + NADP+ <=> GDP-4-dehydro-6-deoxy-D-mannose + NADPH + H+ (R05692, EC 1.1.1.271). Catalysed by GDP-L-fucose synthase: Cycma_0694.

## Reaction sequence 6
1) UDP-glucose => UDP-glucuronate. UDP-glucose + H2O + 2 NAD+ <=> UDP-glucuronate + 2 NADH + 2 H+ (R00286, EC 1.1.1.22). Catalysed by UDPglucose 6-dehydrogenase: Cycma_5090.
2) UDP-glucuronate <=> UDP-D-galacturonate (R01385, EC 5.1.3.6). Catalysed by UDP-glucuronate 4-epimerase: Cycma_3085.

## Reaction sequence 7 (genes listed for only part of it)
1) D-Fructose 6-phosphate => D-Glucosamine 6-phosphate. L-Glutamine + D-Fructose 6-phosphate <=> L-Glutamate + D-Glucosamine 6-phosphate (R00768, EC 2.6.1.16). Catalysed by glutamine---fructose-6-phosphate transaminase (isomerizing): Cycma_4059.
2) D-Glucosamine 6-phosphate => alpha-D-Glucosamine 1-phosphate. Reaction R02060. No gene is listed for this step.
3) alpha-D-Glucosamine 1-phosphate => N-Acetyl-alpha-D-glucosamine 1-phosphate. Acetyl-CoA + alpha-D-Glucosamine 1-phosphate <=> CoA + N-Acetyl-alpha-D-glucosamine 1-phosphate (R05332, EC 2.3.1.157). Catalysed by glucosamine-1-phosphate N-acetyltransferase: Cycma_3869.
4) N-Acetyl-alpha-D-glucosamine 1-phosphate => UDP-N-acetyl-alpha-D-glucosamine. Reaction R00416. No gene is listed for this step.
5) UDP-N-acetyl-alpha-D-glucosamine => UDP-N-acetyl-3-(1-carboxyvinyl)-D-glucosamine. Phosphoenolpyruvate + UDP-N-acetyl-alpha-D-glucosamine <=> UDP-N-acetyl-3-(1-carboxyvinyl)-D-glucosamine + Orthophosphate (R00660, EC 2.5.1.7). Catalysed by UDP-N-acetylglucosamine 1-carboxyvinyltransferase: Cycma_2559.
6) UDP-N-acetyl-3-(1-carboxyvinyl)-D-glucosamine => UDP-N-acetylmuramate. UDP-N-acetylmuramate + NAD+ <=> UDP-N-acetyl-3-(1-carboxyvinyl)-D-glucosamine + NADH + H+ (R03191, EC 1.3.1.98). Catalysed by UDP-N-acetylmuramate dehydrogenase: Cycma_0317. Alternatively: UDP-N-acetylmuramate + NADP+ <=> UDP-N-acetyl-3-(1-carboxyvinyl)-D-glucosamine + NADPH + H+ (R03192, EC 1.3.1.98). Catalysed by UDP-N-acetylmuramate dehydrogenase: Cycma_0317.

## Reaction sequence 8 (genes listed for only part of it)
1) alpha-D-Glucose => alpha-D-Glucose 6-phosphate. ATP + alpha-D-Glucose <=> ADP + alpha-D-Glucose 6-phosphate (R01786, EC 2.7.1.2). Catalysed by glucokinase: Cycma_0351, Cycma_2059, Cycma_3940. Alternatively: Polyphosphate + alpha-D-Glucose <=> Polyphosphate + alpha-D-Glucose 6-phosphate (R02189, EC 2.7.1.63). Catalysed by polyphosphate glucokinase: Cycma_2713.
2) alpha-D-Glucose 6-phosphate => D-Glucose 1-phosphate. D-Glucose 1-phosphate <=> alpha-D-Glucose 6-phosphate (R00959, EC 5.4.2.2). Catalysed by phosphoglucomutase: Cycma_4984.
3) D-Glucose 1-phosphate => UDP-glucose. Reaction R00289. No gene is listed for this step.

## Reaction sequence 9 (genes listed for only part of it)
1) D-Fructose 6-phosphate <=> D-Mannose 6-phosphate. Reaction R00772. No gene is listed for this step.
2) D-Mannose 6-phosphate <=> D-Mannose 1-phosphate (R01818, EC 5.4.2.8). Catalysed by phosphomannomutase: Cycma_1088.
3) D-Mannose 1-phosphate => GDP-mannose. GTP + D-Mannose 1-phosphate <=> Diphosphate + GDP-mannose (R00885, EC 2.7.7.13). Catalysed by mannose-1-phosphate guanylyltransferase: Cycma_0695, Cycma_2797.
4) GDP-mannose => GDP-4-dehydro-6-deoxy-D-mannose. Reaction R00888 (Cycma_0693), as in step 1 of reaction sequence 5.
5) GDP-4-dehydro-6-deoxy-D-mannose => GDP-4-amino-4,6-dideoxy-alpha-D-mannose. Reaction R10460. No gene is listed for this step.

## Further reactions
* D-Glucose 1-phosphate => CDP-glucose. CTP + D-Glucose 1-phosphate <=> Diphosphate + CDP-glucose (R00956, EC 2.7.7.33). Catalysed by glucose-1-phosphate cytidylyltransferase: Cycma_1329.
* UDP-N-acetyl-2-amino-2-deoxy-D-glucuronate => UDP-2-acetamido-2-deoxy-alpha-D-ribo-hex-3-uluronate. UDP-N-acetyl-2-amino-2-deoxy-D-glucuronate + NAD+ <=> UDP-2-acetamido-2-deoxy-alpha-D-ribo-hex-3-uluronate + NADH + H+ (R10140, EC 1.1.1.335). Catalysed by UDP-N-acetyl-2-amino-2-deoxyglucuronate dehydrogenase: Cycma_4733.
* 1,6-Anhydro-N-acetyl-beta-muramate => N-Acetylmuramic acid 6-phosphate. ATP + 1,6-Anhydro-N-acetyl-beta-muramate + H2O <=> ADP + N-Acetylmuramic acid 6-phosphate (R12755, EC 2.7.1.170). Catalysed by anhydro-N-acetylmuramic acid kinase: Cycma_1118.
* UDP-glucuronate => UDP-D-xylose. UDP-glucuronate <=> UDP-D-xylose + CO2 (R01384, EC 4.1.1.35). Catalysed by UDP-glucuronate decarboxylase: Cycma_5061.
* myo-Inositol => D-Glucuronate. myo-Inositol + Oxygen <=> D-Glucuronate + H2O (R01184, EC 1.13.99.1). Catalysed by inositol oxygenase: Cycma_3169.
* alpha-D-Galactose => alpha-D-Galactose 1-phosphate. ATP + alpha-D-Galactose <=> ADP + alpha-D-Galactose 1-phosphate (R01092, EC 2.7.1.6). Catalysed by galactokinase: Cycma_1946.
* UDP-N-acetyl-alpha-D-glucosamine <=> UDP-N-acetyl-D-mannosamine (R00420, EC 5.1.3.14). Catalysed by UDP-N-acetylglucosamine 2-epimerase (non-hydrolysing): Cycma_2750.
* UDP-glucose <=> UDP-alpha-D-galactose (R00291, EC 5.1.3.2). Catalysed by UDP-glucose 4-epimerase: Cycma_2926.
* GDP-mannose => GDP-D-mannuronate. GDP-mannose + H2O + 2 NAD+ <=> GDP-D-mannuronate + 2 NADH + 2 H+ (R00880, EC 1.1.1.132). Catalysed by GDP-mannose 6-dehydrogenase: Cycma_0720.
* alpha-D-Glucose 6-phosphate <=> D-Fructose 6-phosphate (R13199, EC 5.3.1.9). Catalysed by glucose-6-phosphate isomerase: Cycma_0379.
* D-Fructose => D-Fructose 6-phosphate. ATP + D-Fructose <=> ADP + D-Fructose 6-phosphate (R00760, EC 2.7.1.4). Catalysed by fructokinase: Cycma_0897.

Name of this pathway: Biosynthesis of nucleotide sugars - Cyclobacterium marinum
KEGG pathway cmr01250
Class: Pathway map

## Modules complete in this genome
* CMP-KDO biosynthesis, ribulose-5P => CMP-KDO (M00063)
* dTDP-L-Rha biosynthesis, Glc-1P => dTDP-L-Rha (M00793)
* GDP-L-Fuc biosynthesis, GDP-Man => GDP-L-Fuc (M01016)
* UDP-GalNAcA biosynthesis, UDP-GlcNAc => UDP-GalNAcA (M01036)
* UDP-GlcA/GalA biosynthesis, UDP-Glc => UDP-GlcA => UDP-GalA (M00999)
* dTDP-D-Fuc4NAc biosynthesis, Glc-1P => dTDP-D-Fuc4NAc (M01025)
